One subsystem of Model Exported from COBRA Toolbox (emilpaulitz/PCM), a genome-scale metabolic model of an organism or community that the file does not name: 3 reactions and 2 genes.

reaction | equation | compartment | EC | gene rule | PMID
1D-myo-inositol-3-phosphate lyase (isomerizing) | D-Glucose 6-phosphate + 0.446751 prot_standard => 1D-myo-Inositol 3-phosphate | chloroplast | 5.5.1.4 | - | -
1D-myo-inositol 3-phosphate phosphohydrolase | H2O, water + 1D-myo-Inositol 3-phosphate + 0.0419206 prot_Q94F00 => Orthophosphate + 2 H+, proton + myo-Inositol | chloroplast | 3.1.3.25 | At1g31190 | -
1D-myo-inositol 3-phosphate phosphohydrolase | H2O, water + 1D-myo-Inositol 3-phosphate + 0.03963 prot_Q6NPM8 => Orthophosphate + 2 H+, proton + myo-Inositol | chloroplast | 3.1.3.25 | At4g39120 | -

Genes: At1g31190, At4g39120

Subsystem: MetaCyc:myo-inositol biosynthesis